E3M09 (sirno/niche_expansion_data): Murein Recycling
Organism: an organism or community that the file does not name
27 reactions and 17 genes.
The model file names no subsystems; reactions are grouped by the subsystem or pathway that their identifiers have in BiGG, VMH, KEGG or MetaCyc, so a group may be only a fragment of its pathway.

1. Murein D,D-endopeptidase (murein3px4p) (periplasm) (MDDEP2pp)
   H2O + Two disacharide linked murein units, tripeptide crosslinked tetrapeptide (A2pm->D-ala) (middle of chain) => Two linked disacharide tetrapeptide and tripeptide murein units (uncrosslinked, middle of chain)  (periplasm)
   Genes: SEED_fig_6666666_304732_peg_3757

2. Murein lytic transglycosylase (murein4p3p) (periplasm) (MLTGY2pp)
   Two linked disacharide tetrapeptide and tripeptide murein units (uncrosslinked, middle of chain) => N-Acetyl-D-glucosamine(anhydrous)N-Acetylmuramyl-tripeptide + N-Acetyl-D-glucosamine(anhydrous)N-Acetylmuramyl-tetrapeptide  (periplasm)
   Genes: SEED_fig_6666666_304732_peg_1215 or SEED_fig_6666666_304732_peg_2527 or SEED_fig_6666666_304732_peg_3288 or SEED_fig_6666666_304732_peg_3853 or SEED_fig_6666666_304732_peg_592

3. N-Acetyl-D-glucosamine(anhydrous)N-Acetylmuramyl-tripeptide amidase (periplasm) (AGM3PApp)
   N-Acetyl-D-glucosamine(anhydrous)N-Acetylmuramyl-tripeptide + H2O => L-alanine-D-glutamate-meso-2,6-diaminoheptanedioate + N-Acetyl-D-glucosamine(anhydrous)N-Acetylmuramic acid  (periplasm)
   Genes: SEED_fig_6666666_304732_peg_812

4. GlcNAc-anhMurNAc transport in via proton symport (periplasm) (AGMt2pp)
   N-Acetyl-D-glucosamine(anhydrous)N-Acetylmuramic acid [periplasm] + H+ [periplasm] => N-Acetyl-D-glucosamine(anhydrous)N-Acetylmuramic acid [cytosol] + H+ [cytosol]
   Genes: SEED_fig_6666666_304732_peg_2711

5. N-Acetyl-D-glucosamine(anhydrous)N-Acetylmuramyl beta -1,4-N-acetylglucosaminidase (AGMH)
   N-Acetyl-D-glucosamine(anhydrous)N-Acetylmuramic acid + H2O => N-Acetyl-D-glucosamine + 1,6-anhydrous-N-Acetylmuramate  (cytosol)

6. N-acetylglucosamine kinase (ACGAMK), EC 2.7.1.59
   N-Acetyl-D-glucosamine + ATP => N-Acetyl-D-glucosamine 6-phosphate + ADP + H+  (cytosol)

7. 1,6-anhydrous-N-Acetylmuramate kinase (ANHMK)
   1,6-anhydrous-N-Acetylmuramate + ATP + H2O => N-acetylmuramate 6-phosphate + ADP + H+  (cytosol)
   Genes: SEED_fig_6666666_304732_peg_1958

8. GlcNAc-anhMurNAc tripeptide transport in via proton symport (periplasm) (AGM3Pt2pp)
   N-Acetyl-D-glucosamine(anhydrous)N-Acetylmuramyl-tripeptide [periplasm] + H+ [periplasm] => N-Acetyl-D-glucosamine(anhydrous)N-Acetylmuramyl-tripeptide [cytosol] + H+ [cytosol]
   Genes: SEED_fig_6666666_304732_peg_2711

9. N-Acetyl-D-glucosamine(anhydrous)N-Acetylmuramyl-tripeptide amidase (AGM3PA)
   N-Acetyl-D-glucosamine(anhydrous)N-Acetylmuramyl-tripeptide + H2O => L-alanine-D-glutamate-meso-2,6-diaminoheptanedioate + N-Acetyl-D-glucosamine(anhydrous)N-Acetylmuramic acid  (cytosol)
   Genes: SEED_fig_6666666_304732_peg_2023

10. UDP-N-acetylmuramate:L-alanyl-gamma-D-glutamyl-meso-diaminopimelate ligase (UM3PL)
   L-alanine-D-glutamate-meso-2,6-diaminoheptanedioate + ATP + UDP-N-acetylmuramate => ADP + H+ + Phosphate + UDP-N-acetylmuramoyl-L-alanyl-D-gamma-glutamyl-meso-2,6-diaminopimelate  (cytosol)
   Genes: SEED_fig_6666666_304732_peg_3671

11. N-Acetyl-D-glucosamine(anhydrous)N-Acetylmuramyl-tripeptide beta -1,4-N-acetylglucosaminidase (AGM3PH)
   N-Acetyl-D-glucosamine(anhydrous)N-Acetylmuramyl-tripeptide + H2O => N-Acetyl-D-glucosamine + 1,6-anhydrous-N-Acetylmuramyl-tripeptide  (cytosol)

12. Anhydrous-N-Acetylmuramyl-tripeptide amidase (AM3PA)
   1,6-anhydrous-N-Acetylmuramyl-tripeptide + H2O => L-alanine-D-glutamate-meso-2,6-diaminoheptanedioate + 1,6-anhydrous-N-Acetylmuramate  (cytosol)
   Genes: SEED_fig_6666666_304732_peg_2023

13. N-Acetyl-D-glucosamine(anhydrous)N-Acetylmuramyl-tetrapeptide amidase (periplasm) (AGM4PApp)
   N-Acetyl-D-glucosamine(anhydrous)N-Acetylmuramyl-tetrapeptide + H2O => L-alanine-D-glutamate-meso-2,6-diaminoheptanedioate-D-alanine + N-Acetyl-D-glucosamine(anhydrous)N-Acetylmuramic acid  (periplasm)
   Genes: SEED_fig_6666666_304732_peg_812

14. Tetrapeptide (LalaDgluMdapDala) transport via ABC system (periplasm) (4PEPTabcpp)
   ATP [cytosol] + H2O [cytosol] + L-alanine-D-glutamate-meso-2,6-diaminoheptanedioate-D-alanine [periplasm] => L-alanine-D-glutamate-meso-2,6-diaminoheptanedioate-D-alanine [cytosol] + ADP [cytosol] + H+ [cytosol] + Phosphate [cytosol]
   Genes: SEED_fig_6666666_304732_peg_1211

15. UDP-N-acetylmuramate:L-alanyl-gamma-D-glutamyl-meso-diaminopimelate-D-alanine ligase (UM4PL)
   L-alanine-D-glutamate-meso-2,6-diaminoheptanedioate-D-alanine + ATP + UDP-N-acetylmuramate => ADP + H+ + Phosphate + UDP-N-acetylmuramoyl-L-alanyl-D-gamma-glutamyl-meso-2,6-diaminopimelate-D-alanine  (cytosol)
   Genes: SEED_fig_6666666_304732_peg_3671

16. UDP-N-acetylmuramoyl-L-alanyl-D-gamma-glutamyl-meso-2,6-diaminopimelate-D-alanine L,D-carboxypeptidase (UM4PCP)
   H2O + UDP-N-acetylmuramoyl-L-alanyl-D-gamma-glutamyl-meso-2,6-diaminopimelate-D-alanine => D-Alanine + UDP-N-acetylmuramoyl-L-alanyl-D-gamma-glutamyl-meso-2,6-diaminopimelate  (cytosol)

17. GlcNAc-anhMurNAc tetrapeptide transport in via proton symport (periplasm) (AGM4Pt2pp)
   N-Acetyl-D-glucosamine(anhydrous)N-Acetylmuramyl-tetrapeptide [periplasm] + H+ [periplasm] => N-Acetyl-D-glucosamine(anhydrous)N-Acetylmuramyl-tetrapeptide [cytosol] + H+ [cytosol]
   Genes: SEED_fig_6666666_304732_peg_2711

18. N-Acetyl-D-glucosamine(anhydrous)N-Acetylmuramyl-tetrapeptide amidase (AGM4PA)
   N-Acetyl-D-glucosamine(anhydrous)N-Acetylmuramyl-tetrapeptide + H2O => L-alanine-D-glutamate-meso-2,6-diaminoheptanedioate-D-alanine + N-Acetyl-D-glucosamine(anhydrous)N-Acetylmuramic acid  (cytosol)
   Genes: SEED_fig_6666666_304732_peg_2023

19. N-Acetyl-D-glucosamine(anhydrous)N-Acetylmuramyl-tetrapeptide beta -1,4-N-acetylglucosaminidase (AGM4PH)
   N-Acetyl-D-glucosamine(anhydrous)N-Acetylmuramyl-tetrapeptide + H2O => N-Acetyl-D-glucosamine + 1,6-anhydrous-N-Acetylmuramyl-tetrapeptide  (cytosol)

20. Anhydrous-N-Acetylmuramyl-tetrapeptide amidase (AM4PA)
   1,6-anhydrous-N-Acetylmuramyl-tetrapeptide + H2O => L-alanine-D-glutamate-meso-2,6-diaminoheptanedioate-D-alanine + 1,6-anhydrous-N-Acetylmuramate  (cytosol)
   Genes: SEED_fig_6666666_304732_peg_2023

21. Murein D,D-endopeptidase (murein5px4p) (periplasm) (MDDEP3pp)
   H2O + Two disacharide linked murein units, pentapeptide crosslinked tetrapeptide (A2pm->D-ala) (middle of chain) => Two linked disacharide pentapeptide and tetrapeptide murein units (uncrosslinked, middle of chain)  (periplasm)
   Genes: SEED_fig_6666666_304732_peg_3757

22. Murein D,D-endopeptidase (murein4px4px4p) (periplasm) (MDDEP4pp)
   H2O + Three disacharide linked murein units (tetrapeptide crosslinked tetrapeptide (A2pm->D-ala) & tetrapeptide corsslinked tetrapeptide (A2pm->D-ala)) (middle of chain) => Three disacharide linked murein units (tetrapeptide crosslinked tetrapeptide (A2pm->D-ala), one uncrosslinked tetrapaptide) (middle of chain)  (periplasm)
   Genes: SEED_fig_6666666_304732_peg_3757

23. Murein lytic transglycosylase (murein4px4p4p) (periplasm) (MLTGY4pp)
   Three disacharide linked murein units (tetrapeptide crosslinked tetrapeptide (A2pm->D-ala), one uncrosslinked tetrapaptide) (middle of chain) => N-Acetyl-D-glucosamine(anhydrous)N-Acetylmuramyl-tetrapeptide + Two disacharide linked murein units, tetrapeptide corsslinked tetrapeptide (A2pm->D-ala) (middle of chain)  (periplasm)
   Genes: SEED_fig_6666666_304732_peg_1215 or SEED_fig_6666666_304732_peg_2527 or SEED_fig_6666666_304732_peg_3288 or SEED_fig_6666666_304732_peg_3853 or SEED_fig_6666666_304732_peg_592

24. Murein D,D-endopeptidase (murein4px4p) (periplasm) (MDDEP1pp)
   H2O + Two disacharide linked murein units, tetrapeptide corsslinked tetrapeptide (A2pm->D-ala) (middle of chain) => Two linked disacharide tetrapeptide murein units (uncrosslinked, middle of chain)  (periplasm)
   Genes: SEED_fig_6666666_304732_peg_3757

25. Murein lytic transglycosylase (murein4p4p) (periplasm) (MLTGY1pp)
   Two linked disacharide tetrapeptide murein units (uncrosslinked, middle of chain) => 2 N-Acetyl-D-glucosamine(anhydrous)N-Acetylmuramyl-tetrapeptide  (periplasm)
   Genes: SEED_fig_6666666_304732_peg_1215 or SEED_fig_6666666_304732_peg_2527 or SEED_fig_6666666_304732_peg_3288 or SEED_fig_6666666_304732_peg_3853 or SEED_fig_6666666_304732_peg_592

26. Murein L,D-endopeptidase (murein5px3p) (periplasm) (MLDEP2pp)
   H2O + Two disacharide linked murein units, pentapeptide corsslinked tripeptide (A2pm->A2pm) (middle of chain) => Two linked disacharide pentapeptide and tripeptide murein units (uncrosslinked, middle of chain)  (periplasm)
   Genes: SEED_fig_6666666_304732_peg_1488 or SEED_fig_6666666_304732_peg_180 or SEED_fig_6666666_304732_peg_2008 or SEED_fig_6666666_304732_peg_2212 or SEED_fig_6666666_304732_peg_3168

27. Murein lytic transglycosylase (murein3p3p) (periplasm) (MLTGY3pp)
   Two linked disacharide tripeptide murein units (uncrosslinked, middle of chain) => 2 N-Acetyl-D-glucosamine(anhydrous)N-Acetylmuramyl-tripeptide  (periplasm)
   Genes: SEED_fig_6666666_304732_peg_1215 or SEED_fig_6666666_304732_peg_2527 or SEED_fig_6666666_304732_peg_3288 or SEED_fig_6666666_304732_peg_3853 or SEED_fig_6666666_304732_peg_592

Genes: SEED_fig_6666666_304732_peg_1211, SEED_fig_6666666_304732_peg_2023, SEED_fig_6666666_304732_peg_812, SEED_fig_6666666_304732_peg_2711, SEED_fig_6666666_304732_peg_1958, SEED_fig_6666666_304732_peg_3757, SEED_fig_6666666_304732_peg_1488, SEED_fig_6666666_304732_peg_180, SEED_fig_6666666_304732_peg_2008, SEED_fig_6666666_304732_peg_2212, SEED_fig_6666666_304732_peg_3168, SEED_fig_6666666_304732_peg_1215, SEED_fig_6666666_304732_peg_2527, SEED_fig_6666666_304732_peg_3288, SEED_fig_6666666_304732_peg_3853, SEED_fig_6666666_304732_peg_592, SEED_fig_6666666_304732_peg_3671